Teichoic acid biosynthesis - Serratia sp. NGAS9
KEGG pathway sern00552
Organism: Serratia sp. NGAS9 (Prokaryotes > Bacteria > Enterobacteria > Serratia)
The steps and any description are KEGG's general ones. This genome's genes are matched to them by orthology.
Only part of this genome's gene assignments is listed here.
Class: Metabolism > Glycan biosynthesis and metabolism

Teichoic acids (TAs) are a class of cell surface glycopolymers found in the cell wall of Gram-positive bacteria. They are anionic polymers consisting of glycerol phosphate (GroP) or ribitol phosphate (RboP) repeat units linked by phosphodiester bonds. There are two types of teichoic acids: wall teichoic acid (WTA), which is attached to peptidoglycan by a disaccharide linkage unit, and lipoteichoic acid (LTA), which is attached to the plasma membrane by the Glc-DAG anchor. The repat units of both WTA and LTA may further be modified by glycosyl residues and/or D-alanine esters, generating structural variations.

Reactions
di-trans,poly-cis-Undecaprenyl diphosphate => di-trans,poly-cis-Undecaprenyl phosphate. di-trans,poly-cis-Undecaprenyl diphosphate + H2O <=> di-trans,poly-cis-Undecaprenyl phosphate + Orthophosphate (R05627, EC 3.6.1.27). Catalysed by undecaprenyl-diphosphatase: ybjG (GUC32_07840).
UDP-N-acetyl-D-glucosamine + di-trans,poly-cis-Undecaprenyl phosphate => N-Acetyl-alpha-D-glucosaminyl-diphospho-ditrans,octacis-undecaprenol. UDP-N-acetyl-D-glucosamine + di-trans,poly-cis-Undecaprenyl phosphate <=> N-Acetyl-alpha-D-glucosaminyl-diphospho-ditrans,octacis-undecaprenol + UMP (R12859, EC 2.7.8.33). Catalysed by UDP-GlcNAc:undecaprenyl-phosphate/decaprenyl-phosphate GlcNAc-1-phosphate transferase: wecA (GUC32_00685), wecA (GUC32_14250).
